224308.43 (emmamglass/ProbioticsAndWomensHealth): Fructose and mannose metabolism
Organism: Bacillus subtilis subsp. subtilis str. 168
17 reactions and 30 genes.
The model file names no subsystems; reactions are grouped by the subsystem or pathway that their identifiers have in BiGG, VMH, KEGG or MetaCyc, so a group may be only a fragment of its pathway.
The model names genes by KEGG entries, such as alus:STSP2_02437. These are probably homologs, not this organism's own genes.

- D-mannitol-1-phosphate + NAD <-> D-fructose-6-phosphate + NADH + H+ in the cytosol. D-sorbitol-6-phosphate:NAD 2-oxidoreductase (EC 1.1.1.140), encoded by alus:STSP2_02437.
- Levan + H2O <-> D-Fructose in the cytosol. beta-D-Fructan fructohydrolase (EC 3.2.1.80), encoded by balm:BsLM_2656 or marf:CJ739_2575.
- Sorbitol + NAD <-> NADH + H+ + D-Fructose in the cytosol. D-Glucitol:NAD+ 2-oxidoreductase (EC 1.1.1.124, 1.1.1.138, 1.1.1.14), encoded by cmiu:B1H56_07575 or bsq:B657_06150.
- ATP + D-Fructose <-> 6-O-phosphonato-beta-D-fructofuranose + ADP + H+ in the cytosol. ATP:D-fructose 6-phosphotransferase (EC 2.7.1.1, 2.7.1.4), encoded by bsp:U712_03095 or bsu:BSU05860.
- D-mannose-6-phosphate <-> 6-O-phosphonato-beta-D-fructofuranose in the cytosol. D-mannose-6-phosphate aldose-ketose-isomerase (EC 5.3.1.8), encoded by bsu:BSU35790 or bsu:BSU12020 or bsu:BSU05870.
- NAD + D-mannitol-1-phosphate <-> NADH + H+ + 6-O-phosphonato-beta-D-fructofuranose in the cytosol. D-Mannitol-1-Phosphate:Nad+ 5-Oxidoreductase (EC 1.1.1.140), encoded by bsu:BSU03990.
- D-Fructose + Protein N-pros-phosphohistidine <-> D-fructose-1-phosphate + Protein histidine in the cytosol. Protein-N(pai)-phosphohistidine:sugar N(pai)-phosphotransferase (EC 2.7.1.69), encoded by bso:BSNT_09094 or bsu:BSU12010 or bsu:BSU27040 or bsu:BSU27070 or bsu:BSU27050 or bsu:BSU14400.
- D-fructose-1-phosphate <-> Glycerone-phosphate + D-Glyceraldehyde in the cytosol. D-Fructose 1-phosphate D-glyceraldehyde-3-phosphate-lyase (EC 4.1.2.13), encoded by bsu:BSU37120.
- ATP + D-fructose-1-phosphate <-> ADP + H+ + D-fructose-1,6-bisphosphate in the cytosol. Fructose-1-Phosphate Kinase (EC 2.7.1.56), encoded by bsu:BSU14390.
- D-Mannitol + Protein N-pros-phosphohistidine <-> 1-O-phosphonato-D-mannitol + Protein histidine in the cytosol. Protein-N(pai)-phosphohistidine:sugar N(pai)-phosphotransferase (EC 2.7.1.69), encoded by bsu:BSU03982 or bsu:BSU03981 or dat:HRM2_08670.
- beta-D-Mannose + Protein N-pros-phosphohistidine <-> D-mannose-6-phosphate + Protein histidine in the cytosol. Protein-N(pai)-phosphohistidine:sugar N(pai)-phosphotransferase (EC 2.7.1.69), encoded by lzh:D1B17_12095.
- ALPHA-D-GLUCOSE <-> D-Fructose in the cytosol. alpha-D-Glucose aldose-ketose-isomerase (EC 5.3.1.5), encoded by bsu:BSU17600.
- L-Fuculose + ATP <-> L-Fuculose1-phosphate + ADP + H+ in the cytosol. ATP:L-fuculose 1-phosphotransferase (EC 2.7.1.51), encoded by mham:J450_07355.
- D-Allose 6-phosphate <-> Allulose 6-phosphate in the cytosol. D-Allose-6-Phosphate Aldose-Ketose-Isomerase (EC 5.3.1.-), encoded by twi:Thewi_0157 or bsu:BSU36920.
- D-Mannose1-phosphate + GTP -> PPi + GDP-mannose in the cytosol. Mannose-1-Phosphate Guanylyltransferase (EC 2.7.7.13), encoded by ful:C4N20_04100.
- alpha-L-Rhamnose <-> L-Rhamnulose in the cytosol. L-Rhamnose ketol-isomerase (EC 5.3.1.14), encoded by bsu:BSU31180.
- L-Rhamnulose + ATP <-> L-Rhamnulose 1-phosphate + ADP + H+ in the cytosol. ATP:L-rhamnulose 1-phosphotransferase (EC 2.7.1.5), encoded by bsu:BSU31200.

Genes: alus:STSP2_02437, balm:BsLM_2656, marf:CJ739_2575, bsu:BSU31200, cmiu:B1H56_07575, bsq:B657_06150, mham:J450_07355, bsp:U712_03095, bsu:BSU05860, bsu:BSU35790, bsu:BSU12020, bsu:BSU05870, bsu:BSU03982, bsu:BSU03981, dat:HRM2_08670, bso:BSNT_09094, bsu:BSU12010, bsu:BSU27040, bsu:BSU27070, bsu:BSU27050, bsu:BSU14400, twi:Thewi_0157, bsu:BSU36920, bsu:BSU37120, bsu:BSU17600, lzh:D1B17_12095, bsu:BSU03990, ful:C4N20_04100, bsu:BSU14390, bsu:BSU31180